A KEGG organism pathway
Organism: Pseudomonas simiae PCL1751 (Prokaryotes > Bacteria > other Gammaproteobacteria > Pseudomonas) (part 1 of 2)
Derived from the reference map by orthology, which does not show that the pathway is active here.

[Reaction sequence 1 (genes listed for only part of it)]
1) L-Glutamate => L-Glutamyl-tRNA(Glu). tRNA(Glu) + L-Glutamate + ATP <=> L-Glutamyl-tRNA(Glu) + Diphosphate + AMP (R05578, EC 6.1.1.17). Catalysed by glutamyl-tRNA synthetase: gltX (PF1751_v1c37120).
2) L-Glutamyl-tRNA(Glu) => (S)-4-Amino-5-oxopentanoate. L-Glutamyl-tRNA(Glu) + NADPH + H+ <=> (S)-4-Amino-5-oxopentanoate + tRNA(Glu) + NADP+ (R04109, EC 1.2.1.70). Catalysed by glutamyl-tRNA reductase: hemA (PF1751_v1c07060).
3) (S)-4-Amino-5-oxopentanoate => 5-Aminolevulinate. 5-Aminolevulinate <=> (S)-4-Amino-5-oxopentanoate (R02272, EC 5.4.3.8). Catalysed by glutamate-1-semialdehyde 2,1-aminomutase: hemL (PF1751_v1c48170).
4) 5-Aminolevulinate => Porphobilinogen. 2 5-Aminolevulinate <=> Porphobilinogen + 2 H2O (R00036, EC 4.2.1.24). Catalysed by porphobilinogen synthase: hemB (PF1751_v1c19700), hemB (PF1751_v1c53250).
5) Porphobilinogen => Hydroxymethylbilane. 4 Porphobilinogen + H2O <=> Hydroxymethylbilane + 4 Ammonia (R00084, EC 2.5.1.61). Catalysed by hydroxymethylbilane synthase: hemC (PF1751_v1c53420).
6) Hydroxymethylbilane => Uroporphyrinogen III. Hydroxymethylbilane <=> Uroporphyrinogen III + H2O (R03165, EC 4.2.1.75). Catalysed by uroporphyrinogen-III synthase: hemD (PF1751_v1c53410).
7) Uroporphyrinogen III => Coproporphyrinogen III. Uroporphyrinogen III <=> Coproporphyrinogen III + 4 CO2 (R03197, EC 4.1.1.37). Catalysed by uroporphyrinogen decarboxylase: hemE (PF1751_v1c03930).
8) Coproporphyrinogen III => Protoporphyrinogen IX. Coproporphyrinogen III + Oxygen <=> Protoporphyrinogen IX + 2 CO2 + 2 H2O (R03220, EC 1.3.3.3). Catalysed by coproporphyrinogen III oxidase: hemF (PF1751_v1c00230). Alternatively: Coproporphyrinogen III + 2 S-Adenosyl-L-methionine <=> Protoporphyrinogen IX + 2 CO2 + 2 L-Methionine + 2 5'-Deoxyadenosine (R06895, EC 1.3.98.3). Catalysed by oxygen-independent coproporphyrinogen III oxidase: hemN (PF1751_v1c40800).
9) Protoporphyrinogen IX => Protoporphyrin. Reaction R03222 or R09489 or R12605. No gene is listed for this step.
10) Protoporphyrin => Heme. Protoporphyrin + Fe2+ <=> Heme + 2 H+ (R00310, EC 4.98.1.1). Catalysed by protoporphyrin/coproporphyrin ferrochelatase: hemH (PF1751_v1c07250).

[Reaction sequence 2]
1) Cob(II)yrinate a,c diamide => Adenosyl cobyrinate a,c diamide. 2 ATP + 2 Cob(II)yrinate a,c diamide + [Reduced NADPH---hemoprotein reductase] <=> 2 Triphosphate + 2 Adenosyl cobyrinate a,c diamide + [Oxidized NADPH---hemoprotein reductase] (R12184, EC 2.5.1.17). Catalysed by cob(I)alamin adenosyltransferase: PF1751_v1c44230; cob(I)alamin adenosyltransferase: cobO (PF1751_v1c39850).
2) Adenosyl cobyrinate a,c diamide => Adenosyl cobyrinate hexaamide. Adenosyl cobyrinate a,c diamide + 4 L-Glutamine + 4 ATP + 4 H2O <=> Adenosyl cobyrinate hexaamide + 4 L-Glutamate + 4 Orthophosphate + 4 ADP (R05225, EC 6.3.5.10). Catalysed by adenosylcobyric acid synthase: cobQ (PF1751_v1c39800).
3) Adenosyl cobyrinate hexaamide => Adenosyl cobinamide. ATP + Adenosyl cobyrinate hexaamide + (R)-1-Aminopropan-2-ol <=> ADP + Orthophosphate + Adenosyl cobinamide (R07302, EC 6.3.1.10). Catalysed by adenosylcobinamide-phosphate synthase: cobD (PF1751_v1c39820).
4) Adenosyl cobinamide => Adenosyl cobinamide phosphate. Adenosyl cobinamide + ATP <=> Adenosyl cobinamide phosphate + ADP (R05221, EC 2.7.1.156). Catalysed by adenosylcobinamide kinase / adenosylcobinamide-phosphate guanylyltransferase: cobU (PF1751_v1c39790). Alternatively: Adenosyl cobinamide + GTP <=> Adenosyl cobinamide phosphate + GDP (R06558, EC 2.7.1.156). Catalysed by adenosylcobinamide kinase / adenosylcobinamide-phosphate guanylyltransferase: cobU.
* Alternative to steps 3-4: Adenosyl cobyrinate hexaamide => Adenosyl cobinamide phosphate. Adenosyl cobyrinate hexaamide + D-1-Aminopropan-2-ol O-phosphate + ATP <=> Adenosyl cobinamide phosphate + ADP + Orthophosphate (R06529, EC 6.3.1.10). Catalysed by adenosylcobinamide-phosphate synthase: cobD.
5) Adenosyl cobinamide phosphate => Adenosine-GDP-cobinamide. Adenosyl cobinamide phosphate + GTP <=> Adenosine-GDP-cobinamide + Diphosphate (R05222, EC 2.7.7.62). Catalysed by adenosylcobinamide kinase / adenosylcobinamide-phosphate guanylyltransferase: cobU.
6) New starting compound: Dimethylbenzimidazole => N1-(5-Phospho-alpha-D-ribosyl)-5,6-dimethylbenzimidazole. Nicotinate D-ribonucleotide + Dimethylbenzimidazole <=> Nicotinate + N1-(5-Phospho-alpha-D-ribosyl)-5,6-dimethylbenzimidazole + H+ (R04148, EC 2.4.2.21). Catalysed by nicotinate-nucleotide--dimethylbenzimidazole phosphoribosyltransferase: cobT (PF1751_v1c39780).
7) N1-(5-Phospho-alpha-D-ribosyl)-5,6-dimethylbenzimidazole => alpha-Ribazole. N1-(5-Phospho-alpha-D-ribosyl)-5,6-dimethylbenzimidazole + H2O <=> alpha-Ribazole + Orthophosphate (R04594, EC 3.1.3.73). Catalysed by alpha-ribazole phosphatase: cobC (PF1751_v1c39770).
8) Adenosine-GDP-cobinamide + alpha-Ribazole => Cobamide coenzyme. Cobamide coenzyme + GMP <=> Adenosine-GDP-cobinamide + alpha-Ribazole (R05223, EC 2.7.8.26). Catalysed by adenosylcobinamide-GDP ribazoletransferase: cobS (PF1751_v1c39760).

[Reaction sequence 3]
1) GTP => 2,5-Diamino-6-(5-phospho-D-ribosylamino)pyrimidin-4(3H)-one. GTP + 4 H2O <=> Formate + 2,5-Diamino-6-(5-phospho-D-ribosylamino)pyrimidin-4(3H)-one + 2 Orthophosphate (R00425, EC 3.5.4.25). Catalysed by GTP cyclohydrolase II: ribA (PF1751_v1c48900); 3,4-dihydroxy 2-butanone 4-phosphate synthase / GTP cyclohydrolase II: ribB (PF1751_v1c48950).
2) 2,5-Diamino-6-(5-phospho-D-ribosylamino)pyrimidin-4(3H)-one => 5-Amino-6-(5'-phosphoribosylamino)uracil. 2,5-Diamino-6-(5-phospho-D-ribosylamino)pyrimidin-4(3H)-one + H2O <=> 5-Amino-6-(5'-phosphoribosylamino)uracil + Ammonia (R03459, EC 3.5.4.26). Catalysed by diaminohydroxyphosphoribosylaminopyrimidine deaminase / 5-amino-6-(5-phosphoribosylamino)uracil reductase: ribD (PF1751_v1c48970).
3) 5-Amino-6-(5'-phosphoribosylamino)uracil => 5-Amino-6-(5'-phospho-D-ribitylamino)uracil. 5-Amino-6-(5'-phospho-D-ribitylamino)uracil + NADP+ <=> 5-Amino-6-(5'-phosphoribosylamino)uracil + NADPH + H+ (R03458, EC 1.1.1.193). Catalysed by diaminohydroxyphosphoribosylaminopyrimidine deaminase / 5-amino-6-(5-phosphoribosylamino)uracil reductase: ribD.
4) 5-Amino-6-(5'-phospho-D-ribitylamino)uracil => 5-Amino-6-(1-D-ribitylamino)uracil. 5-Amino-6-(5'-phospho-D-ribitylamino)uracil + H2O <=> 5-Amino-6-(1-D-ribitylamino)uracil + Orthophosphate (R07280, EC 3.1.3.104). Catalysed by FMN hydrolase / 5-amino-6-(5-phospho-D-ribitylamino)uracil phosphatase: PF1751_v1c53560.
5) New starting compound: D-Ribulose 5-phosphate => L-3,4-Dihydroxybutan-2-one 4-phosphate. D-Ribulose 5-phosphate <=> L-3,4-Dihydroxybutan-2-one 4-phosphate + Formate (R07281, EC 4.1.99.12). Catalysed by 3,4-dihydroxy 2-butanone 4-phosphate synthase / GTP cyclohydrolase II: ribB.
6) 5-Amino-6-(1-D-ribitylamino)uracil + L-3,4-Dihydroxybutan-2-one 4-phosphate => 6,7-Dimethyl-8-(D-ribityl)lumazine. 5-Amino-6-(1-D-ribitylamino)uracil + L-3,4-Dihydroxybutan-2-one 4-phosphate <=> 6,7-Dimethyl-8-(D-ribityl)lumazine + 2 H2O + Orthophosphate (R04457, EC 2.5.1.78). Catalysed by 6,7-dimethyl-8-ribityllumazine synthase: ribH (PF1751_v1c42540), ribH (PF1751_v1c48940).
7) 6,7-Dimethyl-8-(D-ribityl)lumazine => Riboflavin. 2 6,7-Dimethyl-8-(D-ribityl)lumazine <=> Riboflavin + 5-Amino-6-(1-D-ribitylamino)uracil (R00066, EC 2.5.1.9). Catalysed by riboflavin synthase: ribE (PF1751_v1c48960).
8) Riboflavin => FMN. ATP + Riboflavin <=> ADP + FMN (R00549, EC 2.7.1.26). Catalysed by riboflavin kinase / FMN adenylyltransferase: ribF (PF1751_v1c07360).
9) FMN => FAD. ATP + FMN <=> Diphosphate + FAD (R00161, EC 2.7.7.2). Catalysed by riboflavin kinase / FMN adenylyltransferase: ribF.

[Reaction sequence 4]
1) Chorismate <=> 4-Hydroxybenzoate. 4-Hydroxybenzoate + Pyruvate <=> Chorismate (R01302, EC 4.1.3.40). Catalysed by chorismate lyase: ubiC (PF1751_v1c54460).
2) 4-Hydroxybenzoate + all-trans-Polyprenyl diphosphate => 4-Hydroxy-3-polyprenylbenzoate. all-trans-Polyprenyl diphosphate + 4-Hydroxybenzoate <=> 4-Hydroxy-3-polyprenylbenzoate + Diphosphate (R05000, EC 2.5.1.39). Catalysed by 4-hydroxybenzoate polyprenyltransferase: ubiA (PF1751_v1c54470).
3) 4-Hydroxy-3-polyprenylbenzoate => 2-Polyprenylphenol. 2-Polyprenylphenol + CO2 <=> 4-Hydroxy-3-polyprenylbenzoate (R04985, EC 4.1.1.98). Catalysed by 4-hydroxy-3-polyprenylbenzoate decarboxylase: ubiD (PF1751_v1c53100); flavin prenyltransferase: PF1751_v1c48540.
4) 2-Polyprenylphenol => 2-Polyprenyl-6-hydroxyphenol. 2-Polyprenylphenol + NADPH + H+ + Oxygen <=> 2-Polyprenyl-6-hydroxyphenol + NADP+ + H2O (R08768, EC 1.14.13.240). Catalysed by 2-polyprenylphenol 6-hydroxylase: PF1751_v1c52910.
5) 2-Polyprenyl-6-hydroxyphenol => 2-Polyprenyl-6-methoxyphenol. 2-Polyprenyl-6-hydroxyphenol + S-Adenosyl-L-methionine <=> 2-Polyprenyl-6-methoxyphenol + S-Adenosyl-L-homocysteine (R08769, EC 2.1.1.222). Catalysed by 2-polyprenyl-6-hydroxyphenyl methylase / 3-demethylubiquinone-9 3-methyltransferase: ubiG (PF1751_v1c16070).
6) 2-Polyprenyl-6-methoxyphenol => 2-Methoxy-6-all-trans-polyprenyl-1,4-benzoquinol. 2-Polyprenyl-6-methoxyphenol + Oxygen <=> 2-Methoxy-6-all-trans-polyprenyl-1,4-benzoquinol + H2O (R12658, EC 1.14.13.-). Catalysed by 2-octaprenyl-6-methoxyphenol hydroxylase: ubiH (PF1751_v1c52930).
7) 2-Methoxy-6-all-trans-polyprenyl-1,4-benzoquinol => 5-Methoxy-2-methyl-3-(all-trans-polyprenyl)benzene-1,4-diol. S-Adenosyl-L-methionine + 2-Methoxy-6-all-trans-polyprenyl-1,4-benzoquinol <=> S-Adenosyl-L-homocysteine + 5-Methoxy-2-methyl-3-(all-trans-polyprenyl)benzene-1,4-diol (R09737, EC 2.1.1.201). Catalysed by demethylmenaquinone methyltransferase / 2-methoxy-6-polyprenyl-1,4-benzoquinol methylase: ubiE (PF1751_v1c03650).
8) 5-Methoxy-2-methyl-3-(all-trans-polyprenyl)benzene-1,4-diol => 3-Demethylubiquinol. 5-Methoxy-2-methyl-3-(all-trans-polyprenyl)benzene-1,4-diol + Reduced acceptor + Oxygen <=> 3-Demethylubiquinol + Acceptor + H2O (R12067, EC 1.14.99.60). Catalysed by 3-demethoxyubiquinol 3-hydroxylase: coq7 (PF1751_v1c49790).
9) 3-Demethylubiquinol => Ubiquinol. S-Adenosyl-L-methionine + 3-Demethylubiquinol <=> S-Adenosyl-L-homocysteine + Ubiquinol (R12657, EC 2.1.1.64). Catalysed by 2-polyprenyl-6-hydroxyphenyl methylase / 3-demethylubiquinone-9 3-methyltransferase: ubiG.

[Reaction sequence 5]
1) L-Glutamyl-tRNA(Glu) => (S)-4-Amino-5-oxopentanoate. Reaction R04109 (hemA), as in step 2 of reaction sequence 1.
2) (S)-4-Amino-5-oxopentanoate => 5-Aminolevulinate. Reaction R02272 (hemL), as in step 3 of reaction sequence 1.
3) 5-Aminolevulinate => Porphobilinogen. Reaction R00036 (hemB), as in step 4 of reaction sequence 1.
4) Porphobilinogen => Hydroxymethylbilane. Reaction R00084 (hemC), as in step 5 of reaction sequence 1.
5) Hydroxymethylbilane => Uroporphyrinogen III. Reaction R03165 (hemD), as in step 6 of reaction sequence 1.
6) Uroporphyrinogen III => Precorrin 2. 2 S-Adenosyl-L-methionine + Uroporphyrinogen III <=> 2 S-Adenosyl-L-homocysteine + Precorrin 2 (R03194, EC 2.1.1.107). Catalysed by uroporphyrin-III C-methyltransferase / precorrin-2 dehydrogenase / sirohydrochlorin ferrochelatase: cysG (PF1751_v1c32130); uroporphyrin-III C-methyltransferase: cobA (PF1751_v1c41200); uroporphyrin-III C-methyltransferase: hemX (PF1751_v1c53400).
7) Precorrin 2 => Sirohydrochlorin. Precorrin 2 + NAD+ <=> Sirohydrochlorin + NADH + H+ (R03947, EC 1.3.1.76). Catalysed by uroporphyrin-III C-methyltransferase / precorrin-2 dehydrogenase / sirohydrochlorin ferrochelatase: cysG.
8) Sirohydrochlorin => Siroheme. Siroheme + 2 H+ <=> Fe2+ + Sirohydrochlorin (R02864, EC 4.99.1.4). Catalysed by uroporphyrin-III C-methyltransferase / precorrin-2 dehydrogenase / sirohydrochlorin ferrochelatase: cysG.

[Reaction sequence 6 (genes listed for only part of it)]
1) GTP => Formamidopyrimidine nucleoside triphosphate. GTP + H2O <=> Formamidopyrimidine nucleoside triphosphate (R00428, EC 3.5.4.16). Catalysed by GTP cyclohydrolase IA: folE (PF1751_v1c38420), folE (PF1751_v1c46070); GTP cyclohydrolase IB: PF1751_v1c55020.
2) Formamidopyrimidine nucleoside triphosphate => 2,5-Diaminopyrimidine nucleoside triphosphate. Formamidopyrimidine nucleoside triphosphate + H2O <=> 2,5-Diaminopyrimidine nucleoside triphosphate + Formate (R05046, EC 3.5.4.16). Catalysed by GTP cyclohydrolase IA: folE; GTP cyclohydrolase IB: PF1751_v1c55020.
3) 2,5-Diaminopyrimidine nucleoside triphosphate <=> 2,5-Diamino-6-(5'-triphosphoryl-3',4'-trihydroxy-2'-oxopentyl)-amino-4-oxopyrimidine (R05048, EC 3.5.4.16). Catalysed by GTP cyclohydrolase IA: folE; GTP cyclohydrolase IB: PF1751_v1c55020.
4) 2,5-Diamino-6-(5'-triphosphoryl-3',4'-trihydroxy-2'-oxopentyl)-amino-4-oxopyrimidine => 7,8-Dihydroneopterin 3'-triphosphate. 7,8-Dihydroneopterin 3'-triphosphate + H2O <=> 2,5-Diamino-6-(5'-triphosphoryl-3',4'-trihydroxy-2'-oxopentyl)-amino-4-oxopyrimidine (R04639, EC 3.5.4.16). Catalysed by GTP cyclohydrolase IA: folE; GTP cyclohydrolase IB: PF1751_v1c55020.
5) 7,8-Dihydroneopterin 3'-triphosphate => Dihydroneopterin phosphate. Reaction R04638. No gene is listed for this step.
6) Dihydroneopterin phosphate => 7,8-Dihydroneopterin. Reaction R04621. No gene is listed for this step.
* Alternative to steps 5-6: 7,8-Dihydroneopterin 3'-triphosphate => 7,8-Dihydroneopterin. 7,8-Dihydroneopterin 3'-triphosphate + 3 H2O <=> 7,8-Dihydroneopterin + 3 Orthophosphate (R04620, EC 3.1.3.1). Catalysed by alkaline phosphatase D: PF1751_v1c07760, phoD (PF1751_v1c18140).
7) 7,8-Dihydroneopterin => 6-(Hydroxymethyl)-7,8-dihydropterin. 7,8-Dihydroneopterin <=> Glycolaldehyde + 6-(Hydroxymethyl)-7,8-dihydropterin (R03504, EC 4.1.2.25). Catalysed by 7,8-dihydroneopterin aldolase/epimerase/oxygenase: folB (PF1751_v1c50120).
8) 6-(Hydroxymethyl)-7,8-dihydropterin => 6-Hydroxymethyl-7,8-dihydropterin diphosphate. ATP + 6-(Hydroxymethyl)-7,8-dihydropterin <=> AMP + 6-Hydroxymethyl-7,8-dihydropterin diphosphate (R03503, EC 2.7.6.3). Catalysed by 2-amino-4-hydroxy-6-hydroxymethyldihydropteridine diphosphokinase: folK (PF1751_v1c46910), folK (PF1751_v1c50110).
9) From the product of step 7: 6-(Hydroxymethyl)-7,8-dihydropterin => Dihydropteroate. 6-(Hydroxymethyl)-7,8-dihydropterin + 4-Aminobenzoate <=> Dihydropteroate + H2O (R03066, EC 2.5.1.15). Catalysed by dihydropteroate synthase: folP (PF1751_v1c47090).
10) From the product of step 8: 6-Hydroxymethyl-7,8-dihydropterin diphosphate => Dihydropteroate. 6-Hydroxymethyl-7,8-dihydropterin diphosphate + 4-Aminobenzoate <=> Diphosphate + Dihydropteroate (R03067, EC 2.5.1.15). Catalysed by dihydropteroate synthase: folP.
11) Dihydropteroate => Dihydrofolate. ATP + Dihydropteroate + L-Glutamate <=> ADP + Orthophosphate + Dihydrofolate (R02237, EC 6.3.2.12, 6.3.2.17). Catalysed by dihydrofolate synthase / folylpolyglutamate synthase: folC (PF1751_v1c36920).
12) Dihydrofolate <=> Tetrahydrofolate. Tetrahydrofolate + NAD+ <=> Dihydrofolate + NADH + H+ (R00936, EC 1.5.1.3). Catalysed by dihydrofolate reductase: folA (PF1751_v1c52180). Alternatively: Tetrahydrofolate + NADP+ <=> Dihydrofolate + NADPH + H+ (R00939, EC 1.5.1.3). Catalysed by dihydrofolate reductase: folA.

[Reaction sequence 7]
1) D-Erythrose 4-phosphate <=> 4-Phospho-D-erythronate. D-Erythrose 4-phosphate + NAD+ + H2O <=> 4-Phospho-D-erythronate + NADH + H+ (R01825, EC 1.2.1.72). Catalysed by D-erythrose 4-phosphate dehydrogenase: epd (PF1751_v1c51280).
2) 4-Phospho-D-erythronate <=> 2-Oxo-3-hydroxy-4-phosphobutanoate. 4-Phospho-D-erythronate + NAD+ <=> 2-Oxo-3-hydroxy-4-phosphobutanoate + NADH + H+ (R04210, EC 1.1.1.290). Catalysed by erythronate-4-phosphate dehydrogenase: pdxB (PF1751_v1c15320).
3) 2-Oxo-3-hydroxy-4-phosphobutanoate <=> O-Phospho-4-hydroxy-L-threonine. O-Phospho-4-hydroxy-L-threonine + 2-Oxoglutarate <=> 2-Oxo-3-hydroxy-4-phosphobutanoate + L-Glutamate (R05085, EC 2.6.1.52). Catalysed by phosphoserine aminotransferase: serC (PF1751_v1c16120).
4) O-Phospho-4-hydroxy-L-threonine => 2-Amino-3-oxo-4-phosphonooxybutyrate. O-Phospho-4-hydroxy-L-threonine + NAD+ <=> 2-Amino-3-oxo-4-phosphonooxybutyrate + NADH + H+ (R05681, EC 1.1.1.262). Catalysed by 4-hydroxythreonine-4-phosphate dehydrogenase: pdxA (PF1751_v1c50020).
5) 2-Amino-3-oxo-4-phosphonooxybutyrate => 3-Amino-2-oxopropyl phosphate. 2-Amino-3-oxo-4-phosphonooxybutyrate <=> 3-Amino-2-oxopropyl phosphate + CO2 (R07406, EC 1.1.1.262). Catalysed by 4-hydroxythreonine-4-phosphate dehydrogenase: pdxA.
6) 3-Amino-2-oxopropyl phosphate => Pyridoxine phosphate. 3-Amino-2-oxopropyl phosphate + 1-Deoxy-D-xylulose 5-phosphate <=> Pyridoxine phosphate + Orthophosphate + 2 H2O (R05838, EC 2.6.99.2). Catalysed by pyridoxine 5-phosphate synthase: pdxJ (PF1751_v1c10210).
7) Pyridoxine phosphate => Pyridoxal phosphate. Pyridoxine phosphate + Oxygen <=> Hydrogen peroxide + Pyridoxal phosphate (R00278, EC 1.4.3.5). Catalysed by pyridoxamine 5'-phosphate oxidase: pdxH (PF1751_v1c12810), PF1751_v1c30760.

[Reaction sequence 8]
1) UMP <=> UDP. ATP + UMP <=> ADP + UDP (R00158, EC 2.7.4.22). Catalysed by uridylate kinase: pyrH (PF1751_v1c12190).
2) UDP <=> UTP. ATP + UDP <=> ADP + UTP (R00156, EC 2.7.4.6). Catalysed by nucleoside-diphosphate kinase: ndk (PF1751_v1c45460).
3) UTP => CTP. ATP + UTP + Ammonia <=> ADP + Orthophosphate + CTP (R00571, EC 6.3.4.2). Catalysed by CTP synthase: pyrG (PF1751_v1c12350). Alternatively: ATP + UTP + L-Glutamine + H2O <=> ADP + Orthophosphate + CTP + L-Glutamate (R00573, EC 6.3.4.2). Catalysed by CTP synthase: pyrG.
4) CTP <=> CDP. ATP + CDP <=> ADP + CTP (R00570, EC 2.7.4.6). Catalysed by nucleoside-diphosphate kinase: ndk.

[Reaction sequence 9]
1) L-Aspartate => Iminoaspartate. L-Aspartate + Oxygen <=> Iminoaspartate + Hydrogen peroxide (R00481, EC 1.4.3.16). Catalysed by L-aspartate oxidase: nadB (PF1751_v1c13950).
2) Iminoaspartate => Quinolinate. Quinolinate + 2 H2O + Orthophosphate <=> Iminoaspartate + Glycerone phosphate (R04292, EC 2.5.1.72). Catalysed by quinolinate synthase: nadA (PF1751_v1c43960).
3) Quinolinate => Nicotinate D-ribonucleotide. Nicotinate D-ribonucleotide + Diphosphate + CO2 <=> Quinolinate + 5-Phospho-alpha-D-ribose 1-diphosphate (R03348, EC 2.4.2.19). Catalysed by nicotinate-nucleotide pyrophosphorylase (carboxylating): nadC (PF1751_v1c07650).
4) Nicotinate D-ribonucleotide => Deamino-NAD+. ATP + Nicotinate D-ribonucleotide <=> Diphosphate + Deamino-NAD+ (R03005, EC 2.7.7.18). Catalysed by nicotinate-nucleotide adenylyltransferase: nadD (PF1751_v1c48430).
5) Deamino-NAD+ => NAD+. ATP + Deamino-NAD+ + Ammonia <=> AMP + Diphosphate + NAD+ (R00189, EC 6.3.1.5). Catalysed by NAD+ synthase: nadE (PF1751_v1c05120), nadE (PF1751_v1c21720).

[Reaction sequence 10]
1) Pantothenate => D-4'-Phosphopantothenate. ATP + Pantothenate <=> ADP + D-4'-Phosphopantothenate (R03018, EC 2.7.1.33). Catalysed by type III pantothenate kinase: PF1751_v1c49660.
2) D-4'-Phosphopantothenate => (R)-4'-Phosphopantothenoyl-L-cysteine. CTP + D-4'-Phosphopantothenate + L-Cysteine <=> CMP + Diphosphate + (R)-4'-Phosphopantothenoyl-L-cysteine (R04231, EC 6.3.2.5). Catalysed by phosphopantothenoylcysteine decarboxylase / phosphopantothenate---cysteine ligase: coaBC (PF1751_v1c53960).
3) (R)-4'-Phosphopantothenoyl-L-cysteine => Pantetheine 4'-phosphate. (R)-4'-Phosphopantothenoyl-L-cysteine <=> Pantetheine 4'-phosphate + CO2 (R03269, EC 4.1.1.36). Catalysed by phosphopantothenoylcysteine decarboxylase / phosphopantothenate---cysteine ligase: coaBC.
4) Pantetheine 4'-phosphate => Dephospho-CoA. ATP + Pantetheine 4'-phosphate <=> Diphosphate + Dephospho-CoA (R03035, EC 2.7.7.3). Catalysed by pantetheine-phosphate adenylyltransferase: coaD (PF1751_v1c52090).
5) Dephospho-CoA => CoA. ATP + Dephospho-CoA <=> ADP + CoA (R00130, EC 2.7.1.24). Catalysed by dephospho-CoA kinase: coaE (PF1751_v1c07590).

[Reaction sequence 11]
1) Pimeloyl-[acyl-carrier protein] => 8-Amino-7-oxononanoate. Pimeloyl-[acyl-carrier protein] + L-Alanine <=> 8-Amino-7-oxononanoate + Acyl-carrier protein + CO2 (R10124, EC 2.3.1.47). Catalysed by 8-amino-7-oxononanoate synthase: bioF (PF1751_v1c50410).
2) New starting compound: Pimeloyl-CoA => 8-Amino-7-oxononanoate. Pimeloyl-CoA + L-Alanine <=> 8-Amino-7-oxononanoate + CoA + CO2 (R03210, EC 2.3.1.47). Catalysed by 8-amino-7-oxononanoate synthase: bioF.
3) 8-Amino-7-oxononanoate => 7,8-Diaminononanoate. S-Adenosyl-L-methionine + 8-Amino-7-oxononanoate <=> S-Adenosyl-4-methylthio-2-oxobutanoate + 7,8-Diaminononanoate (R03231, EC 2.6.1.62). Catalysed by adenosylmethionine---8-amino-7-oxononanoate aminotransferase: bioA (PF1751_v1c51490).
4) 7,8-Diaminononanoate => Dethiobiotin. ATP + 7,8-Diaminononanoate + CO2 <=> ADP + Orthophosphate + Dethiobiotin (R03182, EC 6.3.3.3). Catalysed by dethiobiotin synthetase: bioD (PF1751_v1c50380).
5) Dethiobiotin => Biotin. Dethiobiotin + Sulfur donor + 2 S-Adenosyl-L-methionine + 2 e- + 2 H+ <=> Biotin + 2 L-Methionine + 2 5'-Deoxyadenosine (R01078, EC 2.8.1.6). Catalysed by biotin synthase: bioB (PF1751_v1c50420).

[Reaction sequence 12]
1) GTP => (8S)-3',8-Cyclo-7,8-dihydroguanosine 5'-triphosphate. GTP + S-Adenosyl-L-methionine + Reduced acceptor <=> (8S)-3',8-Cyclo-7,8-dihydroguanosine 5'-triphosphate + 5'-Deoxyadenosine + L-Methionine + Acceptor (R09394, EC 4.1.99.22). Catalysed by GTP 3',8-cyclase: moaA (PF1751_v1c30610), moaA (PF1751_v1c42040).
2) (8S)-3',8-Cyclo-7,8-dihydroguanosine 5'-triphosphate => Precursor Z. (8S)-3',8-Cyclo-7,8-dihydroguanosine 5'-triphosphate + H2O <=> Precursor Z + Diphosphate (R11372, EC 4.6.1.17). Catalysed by cyclic pyranopterin monophosphate synthase: moaC (PF1751_v1c09530).
3) Precursor Z => Molybdopterin. Precursor Z + 2 Thiocarboxy-[sulfur-carrier protein] <=> Molybdopterin + 2 Sulfur-carrier protein (R09395, EC 2.8.1.12). Catalysed by molybdopterin synthase catalytic subunit: moaE (PF1751_v1c09550).
4) Molybdopterin => Adenylated molybdopterin. ATP + Molybdopterin <=> Diphosphate + Adenylated molybdopterin (R09726, EC 2.7.7.75). Catalysed by molybdopterin adenylyltransferase: moaB (PF1751_v1c17210), moaB (PF1751_v1c30750).
5) Adenylated molybdopterin => Molybdoenzyme molybdenum cofactor. Adenylated molybdopterin + Molybdate <=> Molybdoenzyme molybdenum cofactor + AMP + H2O (R09735, EC 2.10.1.1). Catalysed by molybdopterin molybdotransferase: moeA (PF1751_v1c17220), moeA (PF1751_v1c30740).

[Reaction sequence 13]
1) IMP => N6-(1,2-Dicarboxyethyl)-AMP. GTP + IMP + L-Aspartate <=> GDP + Orthophosphate + N6-(1,2-Dicarboxyethyl)-AMP (R01135, EC 6.3.4.4). Catalysed by adenylosuccinate synthase: purA (PF1751_v1c04930).
2) N6-(1,2-Dicarboxyethyl)-AMP => AMP. N6-(1,2-Dicarboxyethyl)-AMP <=> Fumarate + AMP (R01083, EC 4.3.2.2). Catalysed by adenylosuccinate lyase: purB (PF1751_v1c32300).
3) AMP => ADP. ATP + AMP <=> 2 ADP (R00127, EC 2.7.4.3). Catalysed by adenylate kinase: adk (PF1751_v1c11880).
4) ADP => ATP. ATP + NDP <=> ADP + Nucleoside triphosphate (R00331, EC 2.7.4.6). Catalysed by nucleoside-diphosphate kinase: ndk.

[Reaction sequence 14]
1) Octanoyl-[acp] => [Lipoyl-carrier protein E2]-N6-octanoyl-L-lysine. Octanoyl-[acp] + Lipoyl-carrier protein E2 <=> [Lipoyl-carrier protein E2]-N6-octanoyl-L-lysine + Acyl-carrier protein (R12427, EC 2.3.1.181). Catalysed by lipoyl(octanoyl) transferase: lipB (PF1751_v1c48340).
2) [Lipoyl-carrier protein E2]-N6-octanoyl-L-lysine => Enzyme N6-(dihydrolipoyl)lysine. [Lipoyl-carrier protein E2]-N6-octanoyl-L-lysine + [Fe-S] cluster scaffold protein carrying a [4Fe-4S]2+ cluster + 2 S-Adenosyl-L-methionine + 2 Reduced [2Fe-2S] ferredoxin + 8 H+ <=> Enzyme N6-(dihydrolipoyl)lysine + [Fe-S] cluster scaffold protein + 2 Hydrogen sulfide + 4 Fe2+ + 2 L-Methionine + 2 5'-Deoxyadenosine + 2 Oxidized [2Fe-2S] ferredoxin (R12423, EC 2.8.1.8). Catalysed by lipoyl synthase: lipA (PF1751_v1c48330).
3) From the substrate of step 1: Octanoyl-[acp] => [Glycine cleavage system H]-N6-octanoyl-L-lysine. Octanoyl-[acp] + Glycine cleavage system H <=> [Glycine cleavage system H]-N6-octanoyl-L-lysine + Acyl-carrier protein (R12428, EC 2.3.1.181). Catalysed by lipoyl(octanoyl) transferase: lipB.
4) [Glycine cleavage system H]-N6-octanoyl-L-lysine => Dihydrolipoylprotein. [Glycine cleavage system H]-N6-octanoyl-L-lysine + [Fe-S] cluster scaffold protein carrying a [4Fe-4S]2+ cluster + 2 S-Adenosyl-L-methionine + 2 Reduced [2Fe-2S] ferredoxin + 8 H+ <=> Dihydrolipoylprotein + [Fe-S] cluster scaffold protein + 2 Hydrogen sulfide + 4 Fe2+ + 2 L-Methionine + 2 5'-Deoxyadenosine + 2 Oxidized [2Fe-2S] ferredoxin (R12424, EC 2.8.1.8). Catalysed by lipoyl synthase: lipA.

[Reaction sequence 15]
1) L-Glutamate => gamma-L-Glutamyl-L-cysteine. ATP + L-Glutamate + L-Cysteine <=> ADP + Orthophosphate + gamma-L-Glutamyl-L-cysteine (R00894, EC 6.3.2.2). Catalysed by glutamate---cysteine ligase: gshA (PF1751_v1c02250).
2) gamma-L-Glutamyl-L-cysteine => Glutathione. ATP + gamma-L-Glutamyl-L-cysteine + Glycine <=> ADP + Orthophosphate + Glutathione (R00497, EC 6.3.2.3). Catalysed by glutathione synthase: gshB (PF1751_v1c51720).

[Reaction sequence 16]
1) Uroporphyrinogen III => Precorrin 2. Reaction R03194 (cysG, cobA, hemX), as in step 6 of reaction sequence 5.
2) Precorrin 2 => Precorrin 3A. S-Adenosyl-L-methionine + Precorrin 2 <=> S-Adenosyl-L-homocysteine + Precorrin 3A + H+ (R03948, EC 2.1.1.130). Catalysed by precorrin-2/cobalt-factor-2 C20-methyltransferase: cobI (PF1751_v1c05680).

This pathway is Biosynthesis of cofactors - Pseudomonas simiae PCL1751.
KEGG pathway pfw01240
Class: Pathway map
